One subsystem of SRR9205684.asm1 (Gibbons-Lab/2021_microbiome_course_data), a genome-scale metabolic model of an organism or community that the file does not name: 99 reactions and 11 genes.
The model file names no subsystems; reactions are grouped by the subsystem or pathway that their identifiers have in BiGG, VMH, KEGG or MetaCyc, so a group may be only a fragment of its pathway.

- 2-Acyl-sn-glycero-3-phosphoethanolamine (n-C14:0) + ATP + Tetradecanoate (n-C14:0) => AMP + Phosphatidylethanolamine (ditetradecanoyl, n-C14:0) + Diphosphate in the cytosol. 2-acyl-glycerophospho-ethanolamine acyltransferase (n-C14:0), encoded by k141_84_88. MetaNetX MNXR94758.
- 2-Acyl-sn-glycero-3-phosphoethanolamine (n-C16:0) + ATP + Hexadecanoate (n-C16:0) => AMP + Phosphatidylethanolamine (dihexadecanoyl, n-C16:0) + Diphosphate in the cytosol. 2-acyl-glycerophospho-ethanolamine acyltransferase (n-C16:0) (EC 2.3.1.40), encoded by k141_84_88. MetaNetX MNXR94760.
- 2-Acyl-sn-glycero-3-phosphoethanolamine (n-C18:0) + ATP + Octadecanoate (n-C18:0) => AMP + Phosphatidylethanolamine (dioctadecanoyl, n-C18:0) + Diphosphate in the cytosol. 2-acyl-glycerophospho-ethanolamine acyltransferase (n-C18:0) (EC 2.3.1.40), encoded by k141_84_88. MetaNetX MNXR94762.
- 2-Acyl-sn-glycero-3-phosphoethanolamine (n-C18:1) + ATP + Octadecenoate (n-C18:1) => AMP + Phosphatidylethanolamine (dioctadec-11-enoyl, n-C18:1) + Diphosphate in the cytosol. 2-acyl-glycerophospho-ethanolamine acyltransferase (n-C18:1), encoded by k141_84_88. MetaNetX MNXR94763.
- 2-Acyl-sn-glycero-3-phosphoglycerol (n-C14:0) + ATP + Tetradecanoate (n-C14:0) => AMP + Phosphatidylglycerol (ditetradecanoyl, n-C14:0) + Diphosphate in the cytosol. 2-acyl-glycerophospho-glycerol acyltransferase (n-C14:0), encoded by k141_84_88. MetaNetX MNXR94772.
- 2-Acyl-sn-glycero-3-phosphoglycerol (n-C18:0) + ATP + Octadecanoate (n-C18:0) => AMP + Phosphatidylglycerol (dioctadecanoyl, n-C18:0) + Diphosphate in the cytosol. 2-acyl-glycerophospho-glycerol acyltransferase (n-C18:0), encoded by k141_84_88. MetaNetX MNXR94776.
- 2-Acyl-sn-glycero-3-phosphoglycerol (n-C18:1) + ATP + Octadecenoate (n-C18:1) => AMP + Phosphatidylglycerol (dioctadec-11-enoyl, n-C18:1) + Diphosphate in the cytosol. 2-acyl-glycerophospho-glycerol acyltransferase (n-C18:1), encoded by k141_84_88. MetaNetX MNXR94777.
- Dodecanoyl-ACP (n-C12:0ACP) + H+ + Phosphate => Acyl carrier protein + Dodecanoly-phosphate (n-C12:0) in the cytosol. Acyl-(acyl carrier protein):phosphate acyltransferase (C12:0), encoded by k141_92_139. MetaNetX MNXR95395.
- Dodecanoly-phosphate (n-C12:0) + H2O => Dodecanoate (n-C12:0) + 2 H+ + Phosphate in the cytosol. Acylphosphatase (C12:0), no gene assigned. MetaNetX MNXR95876.
- 2-Acyl-sn-glycero-3-phosphoethanolamine (n-C12:0) + ATP + Dodecanoate (n-C12:0) => AMP + Phosphatidylethanolamine (didodecanoyl, n-C12:0) + Diphosphate in the cytosol. 2-acyl-glycerophospho-ethanolamine acyltransferase (n-C12:0), encoded by k141_84_88. MetaNetX MNXR94757.
- 2-Acyl-sn-glycero-3-phosphoglycerol (n-C12:0) + ATP + Dodecanoate (n-C12:0) => AMP + Phosphatidylglycerol (didodecanoyl, n-C12:0) + Diphosphate in the cytosol. 2-acyl-glycerophospho-glycerol acyltransferase (n-C12:0), encoded by k141_84_88. MetaNetX MNXR94771.
- H+ + Phosphate + Cis-tetradec-7-enoyl-[acyl-carrier protein] (n-C14:1) => Acyl carrier protein + Tetradecanoyl-phosphate (n-C14:1) in the cytosol. Acyl-(acyl carrier protein):phosphate acyltransferase (C14:1), encoded by k141_92_139. MetaNetX MNXR95397.
- H2O + Tetradecanoyl-phosphate (n-C14:1) => 2 H+ + Phosphate + Tetradecenoate (n-C14:1) in the cytosol. Acylphosphatase (C14:1), no gene assigned. MetaNetX MNXR95878.
- 2-Acyl-sn-glycero-3-phosphoethanolamine (n-C14:1) + ATP + Tetradecenoate (n-C14:1) => AMP + Phosphatidylethanolamine (ditetradec-7-enoyl, n-C14:1) + Diphosphate in the cytosol. 2-acyl-glycerophospho-ethanolamine acyltransferase (n-C14:1), encoded by k141_84_88. MetaNetX MNXR94759.
- 2-Acyl-sn-glycero-3-phosphoglycerol (n-C14:1) + ATP + Tetradecenoate (n-C14:1) => AMP + Phosphatidylglycerol (ditetradec-7-enoyl, n-C14:1) + Diphosphate in the cytosol. 2-acyl-glycerophospho-glycerol acyltransferase (n-C14:1), encoded by k141_84_88. MetaNetX MNXR94773.
- H+ + Cis-hexadec-9-enoyl-[acyl-carrier protein] (n-C16:1) + Phosphate => Acyl carrier protein + Hexadecanoyl-phosphate (n-C16:1) in the cytosol. Acyl-(acyl carrier protein):phosphate acyltransferase (C16:1), encoded by k141_92_139. MetaNetX MNXR95399.
- H2O + Hexadecanoyl-phosphate (n-C16:1) => 2 H+ + Hexadecenoate (n-C16:1) + Phosphate in the cytosol. Acylphosphatase (C16:1), no gene assigned. MetaNetX MNXR95880.
- 2-Acyl-sn-glycero-3-phosphoethanolamine (n-C16:1) + ATP + Hexadecenoate (n-C16:1) => AMP + Phosphatidylethanolamine (dihexadec-9enoyl, n-C16:1) + Diphosphate in the cytosol. 2-acyl-glycerophospho-ethanolamine acyltransferase (n-C16:1), encoded by k141_84_88. MetaNetX MNXR94761.
- 2-Acyl-sn-glycero-3-phosphoglycerol (n-C16:1) + ATP + Hexadecenoate (n-C16:1) => AMP + Phosphatidylglycerol (dihexadec-9-enoyl, n-C16:1) + Diphosphate in the cytosol. 2-acyl-glycerophospho-glycerol acyltransferase (n-C16:1), encoded by k141_84_88. MetaNetX MNXR94775.
- 1,2-Diacyl-sn-glycerol (didodecanoyl, n-C12:0) + ATP => ADP + H+ + 1,2-didodecanoyl-sn-glycerol 3-phosphate in the cytosol. Diacylglycerol kinase (n-C12:0), encoded by k141_84_4. MetaNetX MNXR97091.
- CTP + H+ + 1,2-didodecanoyl-sn-glycerol 3-phosphate => CDP-1,2-didodecanoylglycerol + Diphosphate in the cytosol. CDP-diacylglycerol synthetase (n-C12:0) (EC 2.7.7.41), encoded by k141_131_100. MetaNetX MNXR97154.
- CDP-1,2-didodecanoylglycerol + Glycerol 3-phosphate => CMP + H+ + Phosphatidylglycerophosphate (didodecanoyl, n-C12:0) in the cytosol. Phosphatidylglycerol synthase (n-C12:0) (EC 2.7.8.5), no gene assigned. MetaNetX MNXR102589.
- CDP-1,2-didodecanoylglycerol + L-Serine => CMP + H+ + Phosphatidylserine (didodecanoyl, n-C12:0) in the cytosol. Phosphatidylserine syntase (n-C12:0) (EC 2.7.8.8), encoded by k141_131_151. MetaNetX MNXR103266.
- H+ + Phosphatidylserine (didodecanoyl, n-C12:0) => CO2 + Phosphatidylethanolamine (didodecanoyl, n-C12:0) in the cytosol. Phosphatidylserine decarboxylase (n-C12:0) (EC 4.1.1.65), encoded by k141_131_150. MetaNetX MNXR103229.
- 1,2-Diacyl-sn-glycerol (ditetradecanoyl, n-C14:0) + ATP => ADP + H+ + 1,2-ditetradecanoyl-sn-glycerol 3-phosphate in the cytosol. Diacylglycerol kinase (n-C14:0), encoded by k141_84_4. MetaNetX MNXR97092.
- CTP + H+ + 1,2-ditetradecanoyl-sn-glycerol 3-phosphate => CDP-1,2-ditetradecanoylglycerol + Diphosphate in the cytosol. CDP-diacylglycerol synthetase (n-C14:0) (EC 2.7.7.41), encoded by k141_131_100. MetaNetX MNXR97155.
- CDP-1,2-ditetradecanoylglycerol + Glycerol 3-phosphate => CMP + H+ + Phosphatidylglycerophosphate (ditetradecanoyl, n-C14:0) in the cytosol. Phosphatidylglycerol synthase (n-C14:0), no gene assigned. MetaNetX MNXR102590.
- 1,2-Diacyl-sn-glycerol (ditetradec-7-enoyl, n-C14:1) + ATP => ADP + H+ + 1,2-ditetradec-7-enoyl-sn-glycerol 3-phosphate in the cytosol. Diacylglycerol kinase (n-C14:1), no gene assigned. MetaNetX MNXR97093.
- CTP + H+ + 1,2-ditetradec-7-enoyl-sn-glycerol 3-phosphate => CDP-1,2-ditetradec-7-enoylglycerol + Diphosphate in the cytosol. CDP-diacylglycerol synthetase (n-C14:1) (EC 2.7.7.41), encoded by k141_131_100. MetaNetX MNXR97156.
- CDP-1,2-ditetradec-7-enoylglycerol + Glycerol 3-phosphate => CMP + H+ + Phosphatidylglycerophosphate (ditetradec-7-enoyl, n-C14:1) in the cytosol. Phosphatidylglycerol synthase (n-C14:1), no gene assigned. MetaNetX MNXR102591.
- 1,2-Diacyl-sn-glycerol (dihexadecanoyl, n-C16:0) + ATP => ADP + H+ + 1,2-dihexadecanoyl-sn-glycerol 3-phosphate in the cytosol. Diacylglycerol kinase (n-C16:0) (EC 2.7.1.107), encoded by k141_84_4. MetaNetX MNXR97094.
- CTP + H+ + 1,2-dihexadecanoyl-sn-glycerol 3-phosphate => CDP-1,2-dihexadecanoylglycerol + Diphosphate in the cytosol. CDP-diacylglycerol synthetase (n-C16:0) (EC 2.7.7.41), encoded by k141_131_100. MetaNetX MNXR97157.
- CDP-1,2-dihexadecanoylglycerol + Glycerol 3-phosphate => CMP + H+ + Phosphatidylglycerophosphate (dihexadecanoyl, n-C16:0) in the cytosol. Phosphatidylglycerol synthase (n-C16:0) (EC 2.7.8.5), no gene assigned. MetaNetX MNXR102592.
- H2O + Phosphatidylglycerophosphate (dihexadecanoyl, n-C16:0) => Phosphatidylglycerol (dihexadecanoyl, n-C16:0) + Phosphate in the cytosol. Phosphatidylglycerol phosphate phosphatase (n-C16:0) (EC 3.1.3.27), encoded by k141_115_30. MetaNetX MNXR102563.
- 2 Phosphatidylglycerol (dihexadecanoyl, n-C16:0) <=> Cardiolipin (tetrahexadecanoyl, n-C16:0) + Glycerol in the cytosol. Cardiolipin synthase (n-C16:0), encoded by k141_131_124. MetaNetX MNXR96784.
- 1,2-Diacyl-sn-glycerol (dihexadec-9-enoyl, n-C16:1) + ATP => ADP + H+ + 1,2-dihexadec-9-enoyl-sn-glycerol 3-phosphate in the cytosol. Diacylglycerol kinase (n-C16:1), encoded by k141_84_4. MetaNetX MNXR97097.
- CTP + H+ + 1,2-dihexadec-9-enoyl-sn-glycerol 3-phosphate => CDP-1,2-dihexadec-9-enoylglycerol + Diphosphate in the cytosol. CDP-diacylglycerol synthetase (n-C16:1) (EC 2.7.7.41), encoded by k141_131_100. MetaNetX MNXR97159.
- CDP-1,2-dihexadec-9-enoylglycerol + Glycerol 3-phosphate => CMP + H+ + Phosphatidylglycerophosphate (dihexadec-9-enoyl, n-C16:1) in the cytosol. Phosphatidylglycerol synthase (n-C16:1) (EC 2.7.8.5), no gene assigned. MetaNetX MNXR102594.
- CDP-1,2-dihexadec-9-enoylglycerol + L-Serine => CMP + H+ + Phosphatidylserine (dihexadec-9-enoyl, n-C16:1) in the cytosol. Phosphatidylserine syntase (n-C16:1) (EC 2.7.8.8), encoded by k141_131_151. MetaNetX MNXR103270.
- H+ + Phosphatidylserine (dihexadec-9-enoyl, n-C16:1) => CO2 + Phosphatidylethanolamine (dihexadec-9enoyl, n-C16:1) in the cytosol. Phosphatidylserine decarboxylase (n-C16:1) (EC 4.1.1.65), encoded by k141_131_150. MetaNetX MNXR103233.
- 1,2-Diacyl-sn-glycerol (dioctadecanoyl, n-C18:0) + ATP => ADP + H+ + 1,2-dioctadecanoyl-sn-glycerol 3-phosphate in the cytosol. Diacylglycerol kinase (n-C18:0), encoded by k141_84_4. MetaNetX MNXR97098.
- CTP + H+ + 1,2-dioctadecanoyl-sn-glycerol 3-phosphate => CDP-1,2-dioctadecanoylglycerol + Diphosphate in the cytosol. CDP-diacylglycerol synthetase (n-C18:0) (EC 2.7.7.41), encoded by k141_131_100. MetaNetX MNXR97160.
- CDP-1,2-dioctadecanoylglycerol + Glycerol 3-phosphate => CMP + H+ + Phosphatidylglycerophosphate (dioctadecanoyl, n-C18:0) in the cytosol. Phosphatidylglycerol synthase (n-C18:0) (EC 2.7.8.5), no gene assigned. MetaNetX MNXR102595.
- 1,2-Diacyl-sn-glycerol (dioctadec-11-enoyl, n-C18:1) + ATP => ADP + H+ + 1,2-dioctadec-11-enoyl-sn-glycerol 3-phosphate in the cytosol. Diacylglycerol kinase (n-C18:1), encoded by k141_84_4. MetaNetX MNXR97100.
- CTP + H+ + 1,2-dioctadec-11-enoyl-sn-glycerol 3-phosphate => CDP-1,2-dioctadec-11-enoylglycerol + Diphosphate in the cytosol. CDP-diacylglycerol synthetase (n-C18:1) (EC 2.7.7.41), encoded by k141_131_100. MetaNetX MNXR97161.
- CDP-1,2-dioctadec-11-enoylglycerol + Glycerol 3-phosphate => CMP + H+ + Phosphatidylglycerophosphate (dioctadec-11-enoyl, n-C18:1) in the cytosol. Phosphatidylglycerol synthase (n-C18:1) (EC 2.7.8.5), no gene assigned. MetaNetX MNXR102596.
- Dihydroxyacetone phosphate + H+ + NADH <=> Glycerol 3-phosphate + NAD+ in the cytosol. Glycerol 3 phosphate dehydrogenase  NAD (EC 1.1.1.8, 1.1.1.94), encoded by k141_46_137. Rhea 11092, 11093; KEGG R00842; MetaNetX MNXR99876.
- Dodecanoyl-ACP (n-C12:0ACP) + Glycerol 3-phosphate => 1-dodecanoyl-sn-glycerol 3-phosphate + Acyl carrier protein in the cytosol. Glycerol-3-phosphate acyltransferase (C12:0) (EC 2.3.1.15), encoded by k141_92_139. MetaNetX MNXR99854.
- 1-dodecanoyl-sn-glycerol 3-phosphate + Dodecanoyl-ACP (n-C12:0ACP) => Acyl carrier protein + 1,2-didodecanoyl-sn-glycerol 3-phosphate in the cytosol. 1-tetradecanoyl-sn-glycerol 3-phosphate O-acyltransferase (n-C12:0) (EC 2.3.1.51), encoded by k141_47_60. MetaNetX MNXR95558.
- Glycerol 3-phosphate + Cis-tetradec-7-enoyl-[acyl-carrier protein] (n-C14:1) => 1-tetradec-7-enoyl-sn-glycerol 3-phosphate + Acyl carrier protein in the cytosol. Glycerol-3-phosphate acyltransferase (C14:1) (EC 2.3.1.15), encoded by k141_92_139. MetaNetX MNXR99856.
- 1-tetradec-7-enoyl-sn-glycerol 3-phosphate + Cis-tetradec-7-enoyl-[acyl-carrier protein] (n-C14:1) => Acyl carrier protein + 1,2-ditetradec-7-enoyl-sn-glycerol 3-phosphate in the cytosol. 1-tetradec-7-enoyl-sn-glycerol 3-phosphate O-acyltransferase (n-C14:1) (EC 2.3.1.51), encoded by k141_47_60. MetaNetX MNXR95560.
- Glycerol 3-phosphate + Cis-hexadec-9-enoyl-[acyl-carrier protein] (n-C16:1) => 1-hexadec-9-enoyl-sn-glycerol 3-phosphate + Acyl carrier protein in the cytosol. Glycerol-3-phosphate acyltransferase (C16:1) (EC 2.3.1.15), encoded by k141_92_139. MetaNetX MNXR99859.
- 1-hexadec-9-enoyl-sn-glycerol 3-phosphate + Cis-hexadec-9-enoyl-[acyl-carrier protein] (n-C16:1) => Acyl carrier protein + 1,2-dihexadec-9-enoyl-sn-glycerol 3-phosphate in the cytosol. 1-hexadec-7-enoyl-sn-glycerol 3-phosphate O-acyltransferase (n-C16:1) (EC 2.3.1.51), encoded by k141_47_60. MetaNetX MNXR95564.
- 2-tetradec-7-enoyl-sn-glycerol 3-phosphate + H2O => Glycerol 3-phosphate + 2 H+ + Tetradecenoate (n-C14:1) in the cytosol. Lysophospholipase L2 (2-acylglycerophosphotidate, n-C14:1) (EC 3.1.1.5), no gene assigned. MetaNetX MNXR101164.
- 2-Acyl-sn-glycero-3-phosphoethanolamine (n-C16:1) + H2O => Sn-Glycero-3-phosphoethanolamine + H+ + Hexadecenoate (n-C16:1) in the cytosol. Lysophospholipase L2 (2-acylglycerophosphoethanolamine, n-C16:1), no gene assigned. MetaNetX MNXR101187.
- Sn-Glycero-3-phosphoethanolamine + H2O => Ethanolamine + Glycerol 3-phosphate + H+ in the cytosol. Glycerophosphodiester phosphodiesterase (Glycerophosphoethanolamine) (EC 3.1.4.2, 3.1.4.46), no gene assigned. Rhea 29319, 29320; KEGG R01470; MetaNetX MNXR100411.
- H2O + Phosphatidylglycerophosphate (didodecanoyl, n-C12:0) => Phosphatidylglycerol (didodecanoyl, n-C12:0) + Phosphate in the periplasm. Phosphatidylglycerol phosphate phosphatase (periplasm, n-C14:0) (EC 3.1.3.27), no gene assigned. MetaNetX MNXR102560.
- 2 Phosphatidylglycerol (didodecanoyl, n-C12:0) <=> Cardiolipin (tetradodecanoyl, n-C12:0) + Glycerol in the periplasm. Cardiolipin synthase (periplasmic, n-C12:0), encoded by k141_131_124 or k141_46_84. MetaNetX MNXR96781.
- Cardiolipin (tetradodecanoyl, n-C12:0) + H2O => H+ + 1,2-didodecanoyl-sn-glycerol 3-phosphate + Phosphatidylglycerol (didodecanoyl, n-C12:0) in the periplasm. Cardiolipin hydrolase (periplasm, n-C12:0), no gene assigned. MetaNetX MNXR96774.
- H2O + 1,2-didodecanoyl-sn-glycerol 3-phosphate => 1,2-Diacyl-sn-glycerol (didodecanoyl, n-C12:0) + Phosphate in the periplasm. Phosphatidate phosphatase (periplasmic, n-C12:0), no gene assigned. MetaNetX MNXR102347.
- H2O + Phosphatidylglycerol (didodecanoyl, n-C12:0) => 2-Acyl-sn-glycero-3-phosphoglycerol (n-C12:0) + Dodecanoate (n-C12:0) + H+ in the periplasm. Phospholipase A1 (phosphatidylglycerol, n-C12:0) (periplasm), no gene assigned. MetaNetX MNXR102981.
- 2 Phosphatidylglycerol (ditetradecanoyl, n-C14:0) <=> Cardiolipin (tetratetradecanoyl, n-C14:0) + Glycerol in the periplasm. Cardiolipin synthase (periplasmic, n-C14:0), encoded by k141_131_124 or k141_46_84. MetaNetX MNXR96782.
- Cardiolipin (tetratetradecanoyl, n-C14:0) + H2O => H+ + 1,2-ditetradecanoyl-sn-glycerol 3-phosphate + Phosphatidylglycerol (ditetradecanoyl, n-C14:0) in the periplasm. Cardiolipin hydrolase (periplasm, n-C14:0), no gene assigned. MetaNetX MNXR96775.
- H2O + 1,2-ditetradecanoyl-sn-glycerol 3-phosphate => 1,2-Diacyl-sn-glycerol (ditetradecanoyl, n-C14:0) + Phosphate in the periplasm. Phosphatidate phosphatase (periplasmic, n-C14:0), no gene assigned. MetaNetX MNXR102348.
- H2O + Phosphatidylglycerol (ditetradecanoyl, n-C14:0) => 2-Acyl-sn-glycero-3-phosphoglycerol (n-C14:0) + H+ + Tetradecanoate (n-C14:0) in the periplasm. Phospholipase A1 (phosphatidylglycerol, n-C14:0) (periplasm), no gene assigned. MetaNetX MNXR102982.
- 2 Phosphatidylglycerol (ditetradec-7-enoyl, n-C14:1) <=> Cardiolipin (tetratetradec-7-enoyl, n-C14:1) + Glycerol in the periplasm. Cardiolipin synthase (periplasmic, n-C14:1), encoded by k141_131_124 or k141_46_84. MetaNetX MNXR96783.
- Cardiolipin (tetratetradec-7-enoyl, n-C14:1) + H2O => H+ + 1,2-ditetradec-7-enoyl-sn-glycerol 3-phosphate + Phosphatidylglycerol (ditetradec-7-enoyl, n-C14:1) in the periplasm. Cardiolipin hydrolase (periplasm, n-C14:1), no gene assigned. MetaNetX MNXR96776.
- H2O + 1,2-ditetradec-7-enoyl-sn-glycerol 3-phosphate => 1,2-Diacyl-sn-glycerol (ditetradec-7-enoyl, n-C14:1) + Phosphate in the periplasm. Phosphatidate phosphatase (periplasmic, n-C14:1), no gene assigned. MetaNetX MNXR102349.
- H2O + 1,2-ditetradec-7-enoyl-sn-glycerol 3-phosphate => 2-tetradec-7-enoyl-sn-glycerol 3-phosphate + Tetradecenoate (n-C14:1) in the periplasm. Phospholipase A1 (phosphatidate, n-C14:1) (periplasm) (EC 3.1.1.32), no gene assigned. MetaNetX MNXR102969.
- H2O + Phosphatidylglycerol (ditetradec-7-enoyl, n-C14:1) => 2-Acyl-sn-glycero-3-phosphoglycerol (n-C14:1) + H+ + Tetradecenoate (n-C14:1) in the periplasm. Phospholipase A1 (phosphatidylglycerol, n-C14:1) (periplasm), no gene assigned. MetaNetX MNXR102983.
- 2 Phosphatidylglycerol (dihexadecanoyl, n-C16:0) <=> Cardiolipin (tetrahexadecanoyl, n-C16:0) + Glycerol in the periplasm. Cardiolipin synthase (periplasmic, n-C16:0), encoded by k141_131_124 or k141_46_84. MetaNetX MNXR96784.
- Cardiolipin (tetrahexadecanoyl, n-C16:0) + H2O => H+ + 1,2-dihexadecanoyl-sn-glycerol 3-phosphate + Phosphatidylglycerol (dihexadecanoyl, n-C16:0) in the periplasm. Cardiolipin hydrolase (periplasm, n-C16:0), no gene assigned. MetaNetX MNXR96777.
- H2O + 1,2-dihexadecanoyl-sn-glycerol 3-phosphate => 1,2-Diacyl-sn-glycerol (dihexadecanoyl, n-C16:0) + Phosphate in the periplasm. Phosphatidate phosphatase (periplasmic, n-C16:0) (EC 3.1.3.4), no gene assigned. MetaNetX MNXR102350.
- 2 Phosphatidylglycerol (dihexadec-9-enoyl, n-C16:1) <=> Cardiolipin (tetrahexadec-9-enoyl, n-C16:1) + Glycerol in the periplasm. Cardiolipin synthase (periplasmic, n-C16:1), encoded by k141_131_124 or k141_46_84. MetaNetX MNXR96786.
- Cardiolipin (tetrahexadec-9-enoyl, n-C16:1) + H2O => H+ + 1,2-dihexadec-9-enoyl-sn-glycerol 3-phosphate + Phosphatidylglycerol (dihexadec-9-enoyl, n-C16:1) in the periplasm. Cardiolipin hydrolase (periplasm, n-C16:1), no gene assigned. MetaNetX MNXR96778.
- H2O + 1,2-dihexadec-9-enoyl-sn-glycerol 3-phosphate => 1,2-Diacyl-sn-glycerol (dihexadec-9-enoyl, n-C16:1) + Phosphate in the periplasm. Phosphatidate phosphatase (periplasmic, n-C16:1), no gene assigned. MetaNetX MNXR102353.
- H2O + Phosphatidylglycerol (dihexadec-9-enoyl, n-C16:1) => 2-Acyl-sn-glycero-3-phosphoglycerol (n-C16:1) + H+ + Hexadecenoate (n-C16:1) in the periplasm. Phospholipase A1 (phosphatidylglycerol, n-C16:1) (periplasm), no gene assigned. MetaNetX MNXR102985.
- 2 Phosphatidylglycerol (dioctadecanoyl, n-C18:0) <=> Cardiolipin (tetraoctadecanoyl, n-C18:0) + Glycerol in the periplasm. Cardiolipin synthase (periplasmic, n-C18:0), encoded by k141_131_124 or k141_46_84. MetaNetX MNXR96787.
- Cardiolipin (tetraoctadecanoyl, n-C18:0) + H2O => H+ + 1,2-dioctadecanoyl-sn-glycerol 3-phosphate + Phosphatidylglycerol (dioctadecanoyl, n-C18:0) in the periplasm. Cardiolipin hydrolase (periplasm, n-C18:0), no gene assigned. MetaNetX MNXR96779.
- H2O + 1,2-dioctadecanoyl-sn-glycerol 3-phosphate => 1,2-Diacyl-sn-glycerol (dioctadecanoyl, n-C18:0) + Phosphate in the periplasm. Phosphatidate phosphatase (periplasmic, n-C18:0), no gene assigned. MetaNetX MNXR102354.
- H2O + Phosphatidylglycerol (dioctadecanoyl, n-C18:0) => 2-Acyl-sn-glycero-3-phosphoglycerol (n-C18:0) + H+ + Octadecanoate (n-C18:0) in the periplasm. Phospholipase A1 (phosphatidylglycerol, n-C18:0) (periplasm), no gene assigned. MetaNetX MNXR102986.
- 2 Phosphatidylglycerol (dioctadec-11-enoyl, n-C18:1) <=> Cardiolipin (tetraoctadec-11-enoyl, n-C18:1) + Glycerol in the periplasm. Cardiolipin synthase (periplasmic, n-C18:1), encoded by k141_131_124 or k141_46_84. MetaNetX MNXR96788.
- Cardiolipin (tetraoctadec-11-enoyl, n-C18:1) + H2O => H+ + 1,2-dioctadec-11-enoyl-sn-glycerol 3-phosphate + Phosphatidylglycerol (dioctadec-11-enoyl, n-C18:1) in the periplasm. Cardiolipin hydrolase (periplasm, n-C18:1), no gene assigned. MetaNetX MNXR96780.
- H2O + 1,2-dioctadec-11-enoyl-sn-glycerol 3-phosphate => 1,2-Diacyl-sn-glycerol (dioctadec-11-enoyl, n-C18:1) + Phosphate in the periplasm. Phosphatidate phosphatase (periplasmic, n-C18:1), no gene assigned. MetaNetX MNXR102356.
- H2O + Phosphatidylglycerol (dioctadec-11-enoyl, n-C18:1) => 2-Acyl-sn-glycero-3-phosphoglycerol (n-C18:1) + H+ + Octadecenoate (n-C18:1) in the periplasm. Phospholipase A1 (phosphatidylglycerol, n-C18:1) (periplasm), no gene assigned. MetaNetX MNXR102987.
- H2O + Phosphatidylglycerophosphate (ditetradecanoyl, n-C14:0) => Phosphatidylglycerol (ditetradecanoyl, n-C14:0) + Phosphate in the periplasm. Phosphatidylglycerol phosphate phosphatase (periplasm, n-C14:0), no gene assigned. MetaNetX MNXR102561.
- H2O + Phosphatidylglycerophosphate (ditetradec-7-enoyl, n-C14:1) => Phosphatidylglycerol (ditetradec-7-enoyl, n-C14:1) + Phosphate in the periplasm. Phosphatidylglycerol phosphate phosphatase (periplasm, n-C14:1), no gene assigned. MetaNetX MNXR102562.
- H2O + Phosphatidylglycerophosphate (dihexadecanoyl, n-C16:0) => Phosphatidylglycerol (dihexadecanoyl, n-C16:0) + Phosphate in the periplasm. Phosphatidylglycerol phosphate phosphatase (periplasm, n-C16:0) (EC 3.1.3.27), no gene assigned. MetaNetX MNXR102563.
- H2O + Phosphatidylglycerophosphate (dihexadec-9-enoyl, n-C16:1) => Phosphatidylglycerol (dihexadec-9-enoyl, n-C16:1) + Phosphate in the periplasm. Phosphatidylglycerol phosphate phosphatase (periplasm, n-C16:1) (EC 3.1.3.27), no gene assigned. MetaNetX MNXR102565.
- H2O + Phosphatidylglycerophosphate (dioctadecanoyl, n-C18:0) => Phosphatidylglycerol (dioctadecanoyl, n-C18:0) + Phosphate in the periplasm. Phosphatidylglycerol phosphate phosphatase (periplasm, n-C18:0) (EC 3.1.3.27), no gene assigned. MetaNetX MNXR102566.
- H2O + Phosphatidylglycerophosphate (dioctadec-11-enoyl, n-C18:1) => Phosphatidylglycerol (dioctadec-11-enoyl, n-C18:1) + Phosphate in the periplasm. Phosphatidylglycerol phosphate phosphatase (periplasm, n-C18:1) (EC 3.1.3.27), no gene assigned. MetaNetX MNXR102567.
- H2O + Phosphatidylethanolamine (didodecanoyl, n-C12:0) => 2-Acyl-sn-glycero-3-phosphoethanolamine (n-C12:0) + Dodecanoate (n-C12:0) + H+ in the periplasm. Phospholipase A1 (phosphatidylethanolamine, n-C12:0) (periplasm), no gene assigned. MetaNetX MNXR102974.
- H2O + Phosphatidylethanolamine (ditetradecanoyl, n-C14:0) => 2-Acyl-sn-glycero-3-phosphoethanolamine (n-C14:0) + H+ + Tetradecanoate (n-C14:0) in the periplasm. Phospholipase A1 (phosphatidylethanolamine, n-C14:0) (periplasm), no gene assigned. MetaNetX MNXR102975.
- H2O + Phosphatidylethanolamine (ditetradec-7-enoyl, n-C14:1) => 2-Acyl-sn-glycero-3-phosphoethanolamine (n-C14:1) + H+ + Tetradecenoate (n-C14:1) in the periplasm. Phospholipase A1 (phosphatidylethanolamine, n-C14:1) (periplasm), no gene assigned. MetaNetX MNXR102976.
- H2O + Phosphatidylethanolamine (dihexadecanoyl, n-C16:0) => 2-Acyl-sn-glycero-3-phosphoethanolamine (n-C16:0) + H+ + Hexadecanoate (n-C16:0) in the periplasm. Phospholipase A1 (phosphatidylethanolamine, n-C16:0) (periplasm) (EC 3.1.1.32), no gene assigned. MetaNetX MNXR102977.
- H2O + Phosphatidylethanolamine (dihexadec-9enoyl, n-C16:1) => 2-Acyl-sn-glycero-3-phosphoethanolamine (n-C16:1) + H+ + Hexadecenoate (n-C16:1) in the periplasm. Phospholipase A1 (phosphatidylethanolamine, n-C16:1) (periplasm), no gene assigned. MetaNetX MNXR102978.
- H2O + Phosphatidylethanolamine (dioctadec-11-enoyl, n-C18:1) => 2-Acyl-sn-glycero-3-phosphoethanolamine (n-C18:1) + H+ + Vaccenic acid in the periplasm. Phospholipase A1  phosphatidylethanolamine  n C181   periplasm, no gene assigned.
- H2O + Phosphatidylethanolamine (didodecanoyl, n-C12:0) => 1-Acyl-sn-glycero-3-phosphoethanolamine (n-C12:0) + Dodecanoate (n-C12:0) + H+ in the periplasm. Phospholipase A2 (phosphatidylethanolamine, n-C12:0) (periplasm), no gene assigned. MetaNetX MNXR102996.
- 1-Acyl-sn-glycero-3-phosphoethanolamine (n-C12:0) + H2O => Dodecanoate (n-C12:0) + Sn-Glycero-3-phosphoethanolamine + H+ in the periplasm. Lysophospholipase L1 (2-acylglycerophosphoethanolamine, n-C12:0) (periplasm), no gene assigned. MetaNetX MNXR101148.

Genes: k141_84_88, k141_92_139, k141_47_60, k141_131_124, k141_46_84, k141_84_4, k141_131_100, k141_46_137, k141_115_30, k141_131_150, k141_131_151

Subsystem: Glycerophospholipid metabolism